One subsystem of SRR9206169.asm1 (Gibbons-Lab/2021_microbiome_course_data), a genome-scale metabolic model of an organism or community that the file does not name: 23 reactions and 26 genes.
The model file names no subsystems; reactions are grouped by the subsystem or pathway that their identifiers have in BiGG, VMH, KEGG or MetaCyc, so a group may be only a fragment of its pathway.

1. Calcium transport via ABC system, EC 3.6.3.8
   ATP [cytosol] + Calcium [extracellular space] + H2O [cytosol] -> ADP [cytosol] + Calcium [cytosol] + H+ [cytosol] + Phosphate [cytosol]
   Genes: k141_15_12
   Rhea 18105, 18106; MetaNetX MNXR96434

2. Cytochrome oxidase bd (ubiquinol-8: 2 protons)
   2 H+ [cytosol] + 0.5 O2 [cytosol] + Ubiquinol-8 [cytosol] -> H2O [cytosol] + 2 H+ [extracellular space] + Ubiquinone-8 [cytosol]
   Genes: k141_15_81 or k141_68_70
   MetaNetX MNXR97031

3. Cytochrome oxidase bd (ubiquinol-8: 2 protons) (periplasm)
   2 H+ [cytosol] + 0.5 O2 [cytosol] + Ubiquinol-8 [cytosol] -> H2O [cytosol] + 2 H+ [periplasm] + Ubiquinone-8 [cytosol]
   Genes: k141_15_81 or (k141_15_80 and k141_15_81)
   MetaNetX MNXR97031

4. Glycerol-3-phosphate dehydrogenase (ubiquinone-8)
   Glycerol 3-phosphate + Ubiquinone-8 -> Dihydroxyacetone phosphate + Ubiquinol-8  (cytosol)
   Genes: k141_25_10
   Rhea 28751, 28752; MetaNetX MNXR99880

5. Hydrogenase (ubiquinone-8: 2 protons) (periplasm)
   Hydrogen [cytosol] + 2 H+ [cytosol] + Ubiquinone-8 [cytosol] -> 2 H+ [periplasm] + Ubiquinol-8 [cytosol]
   Genes: k141_24_10
   Rhea 29059, 29060; MetaNetX MNXR100753

6. L-Lactate dehydrogenase (ubiquinone), EC 1.1.2.3
   L-Lactate + Ubiquinone-8 -> Pyruvate + Ubiquinol-8  (cytosol)
   Genes: k141_7_24 and k141_7_25
   MetaNetX MNXR101273

7. NADH dehydrogenase (ubiquinone-8 & 3 protons) (periplasm), EC 1.6.5.3
   4 H+ [cytosol] + NADH [cytosol] + Ubiquinone-8 [cytosol] -> 3 H+ [periplasm] + NAD+ [cytosol] + Ubiquinol-8 [cytosol]
   Genes: (k141_24_10 and k141_24_11 and k141_24_2 and k141_24_4 and k141_24_5 and k141_24_8) or (k141_24_10 and k141_24_11 and k141_24_4 and k141_24_5 and k141_24_6 and k141_24_8 and k141_24_9) or (k141_24_10 and k141_24_11 and k141_24_2 and k141_24_4 and k141_24_5 and k141_24_6 and k141_24_8 and k141_24_9)
   MetaNetX MNXR101864

8. NADH dehydrogenase (ubiquinone-8 )
   H+ + NADH + Ubiquinone-8 -> NAD+ + Ubiquinol-8  (cytosol)
   Genes: k141_24_2 or (k141_24_10 and k141_24_3 and k141_24_4 and k141_24_5 and k141_24_6 and k141_24_8 and k141_24_9)
   Rhea 29107, 29108; MetaNetX MNXR101872

9. NAD transhydrogenase, EC 1.6.1.1, 1.6.1.2, 1.6.1.3
   NAD+ + NADPH -> NADH + NADP+  (cytosol)
   Genes: k141_35_24
   Rhea 11692, 11693; KEGG R00112; MetaNetX MNXR101898

10. Quinol monooxygenase (Ubiquinol-8)
   2 O2 + Ubiquinol-8 -> 2 H+ + 2 Superoxide anion + Ubiquinone-8  (cytosol)
   Rhea 29175, 29176; MetaNetX MNXR103392

11. Succinate dehyrdogenase
   FADH2 + Ubiquinone-8 -> FAD + Ubiquinol-8  (cytosol)
   Genes: k141_68_155
   MetaNetX MNXR104630

12. Succinate dehydrogenase (irreversible)
   Ubiquinone-8 + Succinate -> Fumarate + Ubiquinol-8  (cytosol)
   Genes: k141_3_53 or (k141_15_120 and k141_3_53)
   Rhea 29187, 29188; MetaNetX MNXR99641

13. NAD(P) transhydrogenase (periplasm), EC 1.6.1.1
   2 H+ [periplasm] + NADH [cytosol] + NADP+ [cytosol] -> 2 H+ [cytosol] + NAD+ [cytosol] + NADPH [cytosol]
   Genes: k141_35_24
   MetaNetX MNXR104805

14. Thioredoxin reductase (NADPH), EC 1.6.4.5, 1.8.1.9
   H+ + NADPH + Oxidized thioredoxin -> NADP+ + Reduced thioredoxin  (cytosol)
   Genes: k141_41_36 or k141_68_197 or k141_76_120 or k141_76_336 or (k141_41_36 and k141_76_336)
   KEGG R02016; MetaNetX MNXR104766

15. Cytochrome oxidase bd (menaquinol-8: 2 protons) (periplasm)
   2 H+ [cytosol] + Menaquinol 8 [cytosol] + 0.5 O2 [cytosol] -> H2O [cytosol] + 2 H+ [periplasm] + Menaquinone 8 [cytosol]
   Genes: (k141_15_80 and k141_15_81) or (k141_15_80 and k141_15_81 and k141_25_94)
   MetaNetX MNXR97032

16. Glycerol-3-phosphate dehydrogenase (menaquinone-8)
   Glycerol 3-phosphate + Menaquinone 8 -> Dihydroxyacetone phosphate + Menaquinol 8  (cytosol)
   Genes: k141_25_10
   Rhea 29223, 29224; MetaNetX MNXR99881

17. L-Lactate dehydrogenase (menaquinone), EC 1.1.2.3
   L-Lactate + Menaquinone 8 -> Menaquinol 8 + Pyruvate  (cytosol)
   Genes: k141_7_24 and k141_7_25
   MetaNetX MNXR101275

18. NADH dehydrogenase (menaquinone-8 & 0 protons)
   H+ + Menaquinone 8 + NADH -> Menaquinol 8 + NAD+  (cytosol)
   Genes: (k141_24_10 and k141_24_11 and k141_24_4 and k141_24_8 and k141_24_9) or (k141_24_10 and k141_24_3 and k141_24_4 and k141_24_5 and k141_24_6 and k141_24_8 and k141_24_9)
   Rhea 29243, 29244; MetaNetX MNXR101863

19. NADH dehydrogenase (menaquinone-8 & 3 protons) (periplasm), EC 1.6.5.3
   4 H+ [cytosol] + Menaquinone 8 [cytosol] + NADH [cytosol] -> 3 H+ [periplasm] + Menaquinol 8 [cytosol] + NAD+ [cytosol]
   Genes: (k141_24_10 and k141_24_11 and k141_24_4 and k141_24_5 and k141_24_6 and k141_24_8 and k141_24_9) or (k141_24_10 and k141_24_11 and k141_24_2 and k141_24_4 and k141_24_5 and k141_24_6 and k141_24_8 and k141_24_9)
   MetaNetX MNXR101865

20. NADPH Quinone Reductase (Menaquinone-8)
   H+ + Menaquinone 8 + NADPH -> Menaquinol 8 + NADP+  (cytosol)
   Genes: k141_38_8
   Rhea 29115, 29116; MetaNetX MNXR101892

21. NADH dehydrogenase (demethylmenaquinone-8 & 3 protons) (periplasm), EC 1.6.5.3
   2-Demethylmenaquinone 8 [cytosol] + 4 H+ [cytosol] + NADH [cytosol] -> 2-Demethylmenaquinol 8 [cytosol] + 3 H+ [periplasm] + NAD+ [cytosol]
   Genes: (k141_24_10 and k141_24_11 and k141_24_4 and k141_24_5 and k141_24_6 and k141_24_8 and k141_24_9) or (k141_24_10 and k141_24_11 and k141_24_2 and k141_24_4 and k141_24_5 and k141_24_6 and k141_24_8 and k141_24_9)
   MetaNetX MNXR101866

22. Tetrathionate Dehydrogenase Demethylmenaquinol 8 periplasm
   2-Demethylmenaquinol 8 [cytosol] + Tetrathionate [periplasm] -> 2-Demethylmenaquinone 8 [cytosol] + 2 H+ [periplasm] + 2 Thiosulfate [periplasm]
   MetaNetX MNXR104780

23. NADH dehydrogenase (demethylmenaquinone-8 & 0 protons)
   2-Demethylmenaquinone 8 + H+ + NADH -> 2-Demethylmenaquinol 8 + NAD+  (cytosol)
   Genes: (k141_24_10 and k141_24_11 and k141_24_4 and k141_24_8 and k141_24_9) or (k141_24_10 and k141_24_3 and k141_24_4 and k141_24_5 and k141_24_6 and k141_24_8 and k141_24_9)
   Rhea 30507, 30508; MetaNetX MNXR101876

Subsystem: Oxidative Phosphorylation